KBase model GCF_000025705.1: Folate biosynthesis
Organism: Sideroxydans lithotrophicus ES-1
13 reactions and 10 genes.
The model file names no subsystems; reactions are grouped by the subsystem or pathway that their identifiers have in BiGG, VMH, KEGG or MetaCyc, so a group may be only a fragment of its pathway.

1. chorismate:L-glutamine aminotransferase, EC 2.6.1.85
   L-Glutamine + Chorismate <=> L-Glutamate + ADC  (cytosol)
   Genes: SLIT_RS01360 or SLIT_RS01360 or SLIT_RS01925
   KEGG R01716

2. 7,8-dihydropteroate:L-glutamate ligase (ADP-forming), EC 6.3.2.12, 6.3.2.17
   ATP + L-Glutamate + Dihydropteroate => ADP + Phosphate + H+ + Dihydrofolate  (cytosol)
   Genes: SLIT_RS10550
   KEGG R02237

3. Tetrahydrofolate:L-glutamate gamma-ligase (ADP-forming), EC 6.3.2.17
   ATP + L-Glutamate + Tetrahydrofolate => ADP + Phosphate + H+ + THF-L-glutamate  (cytosol)
   Genes: SLIT_RS10550
   KEGG R00942

4. 4-amino-4-deoxychorismate pyruvate-lyase, EC 4.1.3.38
   ADC => Pyruvate + H+ + ABEE  (cytosol)
   Genes: SLIT_RS07650
   KEGG R05553

5. 2-amino-4-hydroxy-6-hydroxymethyl-7,8-dihydropteridine-diphosphate:4-aminobenzoate 2-amino-4-hydroxydihydropteridine-6-methenyltransferase, EC 2.5.1.15
   ABEE + 2-Amino-4-hydroxy-6-hydroxymethyl-7-8-dihydropteridinediphosphate => PPi + H+ + Dihydropteroate  (cytosol)
   Genes: SLIT_RS05305
   KEGG R03067

6. 2-amino-4-hydroxy-6-hydroxymethyl-7,8-dihydropteridine:4-aminobenzoate 2-amino-4-hydroxydihydropteridine-6-methenyltransferase, EC 2.5.1.15
   ABEE + 6-hydroxymethyl dihydropterin <=> H2O + Dihydropteroate  (cytosol)
   Genes: SLIT_RS05305
   KEGG R03066

7. GTP 8,9-hydrolase, EC 3.5.4.16
   H2O + GTP => Formamidopyrimidine nucleoside triphosphate  (cytosol)
   Genes: SLIT_RS03515
   KEGG R00428

8. formamidopyrimidine nucleoside triphosphate amidohydrolase, EC 3.5.4.16
   H2O + Formamidopyrimidine nucleoside triphosphate <=> Formate + H+ + 2,5-Diaminopyrimidine nucleoside triphosphate  (cytosol)
   Genes: SLIT_RS03515
   KEGG R05046

9. 2,5-Diaminopyrimidine nucleoside triphosphate mutase, EC 3.5.4.16
   2,5-Diaminopyrimidine nucleoside triphosphate <=> 2,5-Diamino-6-(5'-triphosphoryl-3',4'-trihydroxy-2'-oxopentyl)- amino-4-oxopyrimidine  (cytosol)
   Genes: SLIT_RS03515
   KEGG R05048

10. 2-Amino-4-hydroxy-6-(erythro-1,2,3-trihydroxypropyl) dihydropteridine triphosphate hydrolase, EC 3.5.4.16
   2,5-Diamino-6-(5'-triphosphoryl-3',4'-trihydroxy-2'-oxopentyl)- amino-4-oxopyrimidine => H2O + 7,8-Dihydroneopterin 3'-triphosphate  (cytosol)
   Genes: SLIT_RS03515
   KEGG R04639

11. 2-Amino-4-hydroxy-6-(erythro-1,2,3-trihydroxypropyl) dihydropteridine triphosphate phosphohydrolase (alkaline optimum), EC 3.1.3.1
   3 H2O + 7,8-Dihydroneopterin 3'-triphosphate => 3 Phosphate + 3 H+ + Dihydroneopterin  (cytosol)
   Genes: SLIT_RS11515 and SLIT_RS07990
   KEGG R04620

12. 2-amino-4-hydroxy-6-(D-erythro-1,2,3-trihydroxypropyl)-7,8-dihydropteridine glycolaldehyde-lyase, EC 4.1.2.25
   Dihydroneopterin <=> Glycolaldehyde + 6-hydroxymethyl dihydropterin  (cytosol)
   Genes: SLIT_RS01700
   KEGG R03504

13. ATP:2-amino-4-hydroxy-6-hydroxymethyl-7,8-dihydropteridine 6'-pyrophosphotransferase, EC 2.7.6.3
   ATP + 6-hydroxymethyl dihydropterin <=> AMP + H+ + 2-Amino-4-hydroxy-6-hydroxymethyl-7-8-dihydropteridinediphosphate  (cytosol)
   Genes: SLIT_RS04730
   KEGG R03503

Genes: SLIT_RS05305, SLIT_RS01700, SLIT_RS03515, SLIT_RS04730, SLIT_RS11515, SLIT_RS07990, SLIT_RS07650, SLIT_RS01360, SLIT_RS01925, SLIT_RS10550